SRR9219862.asm1 (Gibbons-Lab/2021_microbiome_course_data): Alanine and Aspartate Metabolism
Organism: an organism or community that the file does not name
11 reactions and 20 genes.
The model file names no subsystems; reactions are grouped by the subsystem or pathway that their identifiers have in BiGG, VMH, KEGG or MetaCyc, so a group may be only a fragment of its pathway.

reaction | equation | compartment | EC | gene rule | PMID
ALAR: Alanine racemase | L-Alanine <-> D-Alanine | cytosol | 5.1.1.1 | k141_166_27 or k141_330_53 or k141_595_105 | -
DAAD: D-Amino acid dehydrogenase | D-Alanine + FAD + H2O -> FADH2 + Ammonium + Pyruvate | cytosol | 1.4.99.1 | k141_166_26 | -
ALATA_L: L-alanine transaminase | 2-Oxoglutarate + L-Alanine <-> L-Glutamate + Pyruvate | cytosol | 2.6.1.2 | k141_1080_127 or k141_1080_55 or k141_834_22 | -
ASPTA: Aspartate transaminase | 2-Oxoglutarate + L-Aspartate <-> L-Glutamate + Oxaloacetate | cytosol | 2.6.1.1 | k141_1080_55 or k141_285_11 or k141_330_54 or k141_399_18 or k141_588_4 or k141_834_22 | -
ASNNpp: L-asparaginase | L-Asparagine + H2O -> L-Aspartate + Ammonium | periplasm | 3.5.1.1, 3.5.1.38, 3.5.5.4 | k141_595_111 or k141_902_150 | -
ASPR: Aspartate racemase | D-Aspartate <-> L-Aspartate | cytosol | 5.1.1.13 | k141_806_27 | -
ASNS1: Asparagine synthase (glutamine-hydrolysing) | L-Aspartate + ATP + L-Glutamine + H2O -> AMP + L-Asparagine + L-Glutamate + H+ + Diphosphate | cytosol | 6.3.5.4 | k141_1080_197 or k141_834_76 | -
ASNN: L-asparaginase | L-Asparagine + H2O -> L-Aspartate + Ammonium | cytosol | 3.5.1.1, 3.5.1.38, 3.5.5.4 | k141_1080_197 or k141_595_111 or k141_902_150 or k141_903_93 | -
ASNS2: Asparagine synthetase | L-Aspartate + ATP + Ammonium -> AMP + L-Asparagine + H+ + Diphosphate | cytosol | 6.3.1.1, 6.3.5.4 | k141_445_3 or k141_595_111 or k141_834_76 | -
ASPO1: L-aspartate oxidase | L-Aspartate + H2O + O2 -> Hydrogen peroxide + Ammonium + Oxaloacetate | cytosol | 1.4.3.16, 1.4.3.2 | k141_553_18 | -
ASPT: L-aspartase | L-Aspartate -> Fumarate + Ammonium | cytosol | 4.3.1.1 | k141_660_6 | -